A KEGG organism pathway
Organism: Neorhizobium galegae bv. officinalis bv. officinalis HAMBI 1141 (Prokaryotes > Bacteria > Alphaproteobacteria > Neorhizobium)
Genes are placed on KEGG's reference pathway by orthology. The organism may not use every step.

[Reaction sequence 1]
1) Pyruvate => (S)-2-Acetolactate. (S)-2-Acetolactate + CO2 <=> 2 Pyruvate (R00226, EC 2.2.1.6). Catalysed by acetolactate synthase I/II/III large subunit: RG1141_CH20290, RG1141_CH21280, ilvX (RG1141_CH34040), RG1141_CH44580, RG1141_PA00960, RG1141_PA01790, RG1141_PA07660, RG1141_PA08420, RG1141_PB01190; acetolactate synthase I/III small subunit: RG1141_CH20280.
2) (S)-2-Acetolactate <=> 3-Hydroxy-3-methyl-2-oxobutanoic acid (R05071, EC 1.1.1.86). Catalysed by ketol-acid reductoisomerase: RG1141_CH20080.
3) 3-Hydroxy-3-methyl-2-oxobutanoic acid => (R)-2,3-Dihydroxy-3-methylbutanoate. (R)-2,3-Dihydroxy-3-methylbutanoate + NADP+ <=> 3-Hydroxy-3-methyl-2-oxobutanoic acid + NADPH + H+ (R04440, EC 1.1.1.86). Catalysed by ketol-acid reductoisomerase: RG1141_CH20080.
  Alternative to steps 2-3: (S)-2-Acetolactate => (R)-2,3-Dihydroxy-3-methylbutanoate. (R)-2,3-Dihydroxy-3-methylbutanoate + NADP+ <=> (S)-2-Acetolactate + NADPH + H+ (R04439, EC 1.1.1.86). Catalysed by ketol-acid reductoisomerase: RG1141_CH20080.
4) (R)-2,3-Dihydroxy-3-methylbutanoate => 3-Methyl-2-oxobutanoic acid. (R)-2,3-Dihydroxy-3-methylbutanoate <=> 3-Methyl-2-oxobutanoic acid + H2O (R04441, EC 4.2.1.9). Catalysed by dihydroxy-acid dehydratase: RG1141_CH13050.
5) 3-Methyl-2-oxobutanoic acid <=> L-Valine. L-Valine + 2-Oxoglutarate <=> 3-Methyl-2-oxobutanoic acid + L-Glutamate (R01214, EC 2.6.1.42). Catalysed by branched-chain amino acid aminotransferase: RG1141_CH07450.
6) New starting compound: 2-Oxobutanoate => (S)-2-Aceto-2-hydroxybutanoate. Pyruvate + 2-Oxobutanoate <=> (S)-2-Aceto-2-hydroxybutanoate + CO2 (R08648, EC 2.2.1.6). Catalysed by acetolactate synthase I/II/III large subunit: RG1141_CH20290, RG1141_CH21280, ilvX, RG1141_CH44580, RG1141_PA00960, RG1141_PA01790, RG1141_PA07660, RG1141_PA08420, RG1141_PB01190; acetolactate synthase I/III small subunit: RG1141_CH20280.
7) (S)-2-Aceto-2-hydroxybutanoate <=> (R)-3-Hydroxy-3-methyl-2-oxopentanoate (R05069, EC 1.1.1.86). Catalysed by ketol-acid reductoisomerase: RG1141_CH20080.
8) (R)-3-Hydroxy-3-methyl-2-oxopentanoate => (R)-2,3-Dihydroxy-3-methylpentanoate. (R)-2,3-Dihydroxy-3-methylpentanoate + NADP+ <=> (R)-3-Hydroxy-3-methyl-2-oxopentanoate + NADPH + H+ (R05068, EC 1.1.1.86). Catalysed by ketol-acid reductoisomerase: RG1141_CH20080.
9) (R)-2,3-Dihydroxy-3-methylpentanoate => (S)-3-Methyl-2-oxopentanoic acid. (R)-2,3-Dihydroxy-3-methylpentanoate <=> (S)-3-Methyl-2-oxopentanoic acid + H2O (R05070, EC 4.2.1.9). Catalysed by dihydroxy-acid dehydratase: RG1141_CH13050.
10) (S)-3-Methyl-2-oxopentanoic acid <=> L-Isoleucine. L-Isoleucine + 2-Oxoglutarate <=> (S)-3-Methyl-2-oxopentanoic acid + L-Glutamate (R02199, EC 2.6.1.42). Catalysed by branched-chain amino acid aminotransferase: RG1141_CH07450.

[Reaction sequence 2]
1) L-Aspartate => 4-Phospho-L-aspartate. ATP + L-Aspartate <=> ADP + 4-Phospho-L-aspartate (R00480, EC 2.7.2.4). Catalysed by aspartate kinase: RG1141_CH04530.
2) 4-Phospho-L-aspartate => L-Aspartate 4-semialdehyde. L-Aspartate 4-semialdehyde + Orthophosphate + NADP+ <=> 4-Phospho-L-aspartate + NADPH + H+ (R02291, EC 1.2.1.11). Catalysed by aspartate-semialdehyde dehydrogenase: RG1141_CH39580.
3) L-Aspartate 4-semialdehyde => (2S,4S)-4-Hydroxy-2,3,4,5-tetrahydrodipicolinate. L-Aspartate 4-semialdehyde + Pyruvate <=> (2S,4S)-4-Hydroxy-2,3,4,5-tetrahydrodipicolinate + H2O (R10147, EC 4.3.3.7). Catalysed by 4-hydroxy-tetrahydrodipicolinate synthase: RG1141_CH01010, RG1141_CH09350, RG1141_CH22650, RG1141_CH22950, RG1141_CH34630, RG1141_CH34650, RG1141_CH40560, RG1141_PA02530, RG1141_PA03190, RG1141_PA04340, RG1141_PA11930, RG1141_PA12190, RG1141_PA12850, RG1141_PA15040.
4) (2S,4S)-4-Hydroxy-2,3,4,5-tetrahydrodipicolinate => 2,3,4,5-Tetrahydrodipicolinate. 2,3,4,5-Tetrahydrodipicolinate + NAD+ + H2O <=> (2S,4S)-4-Hydroxy-2,3,4,5-tetrahydrodipicolinate + NADH + H+ (R04198, EC 1.17.1.8). Catalysed by 4-hydroxy-tetrahydrodipicolinate reductase: RG1141_CH43030. Alternatively: 2,3,4,5-Tetrahydrodipicolinate + NADP+ + H2O <=> (2S,4S)-4-Hydroxy-2,3,4,5-tetrahydrodipicolinate + NADPH + H+ (R04199, EC 1.17.1.8). Catalysed by 4-hydroxy-tetrahydrodipicolinate reductase: RG1141_CH43030.
5) 2,3,4,5-Tetrahydrodipicolinate => N-Succinyl-2-L-amino-6-oxoheptanedioate. Succinyl-CoA + 2,3,4,5-Tetrahydrodipicolinate + H2O <=> CoA + N-Succinyl-2-L-amino-6-oxoheptanedioate (R04365, EC 2.3.1.117). Catalysed by 2,3,4,5-tetrahydropyridine-2,6-dicarboxylate N-succinyltransferase: RG1141_CH00610.
6) N-Succinyl-2-L-amino-6-oxoheptanedioate => N-Succinyl-LL-2,6-diaminoheptanedioate. N-Succinyl-LL-2,6-diaminoheptanedioate + 2-Oxoglutarate <=> N-Succinyl-2-L-amino-6-oxoheptanedioate + L-Glutamate (R04475, EC 2.6.1.17). Catalysed by acetylornithine/N-succinyldiaminopimelate aminotransferase: RG1141_CH01230.
7) N-Succinyl-LL-2,6-diaminoheptanedioate => LL-2,6-Diaminoheptanedioate. N-Succinyl-LL-2,6-diaminoheptanedioate + H2O <=> Succinate + LL-2,6-Diaminoheptanedioate (R02734, EC 3.5.1.18). Catalysed by succinyl-diaminopimelate desuccinylase: RG1141_CH00600, RG1141_PA04460.
8) LL-2,6-Diaminoheptanedioate <=> meso-2,6-Diaminoheptanedioate (R02735, EC 5.1.1.7). Catalysed by diaminopimelate epimerase: RG1141_CH36730.
9) meso-2,6-Diaminoheptanedioate => L-Lysine. meso-2,6-Diaminoheptanedioate <=> L-Lysine + CO2 (R00451, EC 4.1.1.20). Catalysed by diaminopimelate decarboxylase: RG1141_CH33810, RG1141_CH35280.

[Reaction sequence 3]
1) 5-Phospho-alpha-D-ribose 1-diphosphate => 1-(5-Phospho-D-ribosyl)-ATP. 1-(5-Phospho-D-ribosyl)-ATP + Diphosphate <=> ATP + 5-Phospho-alpha-D-ribose 1-diphosphate (R01071, EC 2.4.2.17). Catalysed by ATP phosphoribosyltransferase: RG1141_CH04150; ATP phosphoribosyltransferase regulatory subunit: RG1141_CH04140.
2) 1-(5-Phospho-D-ribosyl)-ATP => Phosphoribosyl-AMP. 1-(5-Phospho-D-ribosyl)-ATP + H2O <=> Phosphoribosyl-AMP + Diphosphate (R04035, EC 3.6.1.31). Catalysed by phosphoribosyl-ATP pyrophosphohydrolase: RG1141_CH40250.
3) Phosphoribosyl-AMP => 5-(5-Phospho-D-ribosylaminoformimino)-1-(5-phosphoribosyl)-imidazole-4-carboxamide. Phosphoribosyl-AMP + H2O <=> 5-(5-Phospho-D-ribosylaminoformimino)-1-(5-phosphoribosyl)-imidazole-4-carboxamide (R04037, EC 3.5.4.19). Catalysed by phosphoribosyl-AMP cyclohydrolase: RG1141_CH18250.
4) 5-(5-Phospho-D-ribosylaminoformimino)-1-(5-phosphoribosyl)-imidazole-4-carboxamide <=> N-(5'-Phospho-D-1'-ribulosylformimino)-5-amino-1-(5''-phospho-D-ribosyl)-4-imidazolecarboxamide (R04640, EC 5.3.1.16). Catalysed by phosphoribosylformimino-5-aminoimidazole carboxamide ribotide isomerase: RG1141_CH40270.
5) N-(5'-Phospho-D-1'-ribulosylformimino)-5-amino-1-(5''-phospho-D-ribosyl)-4-imidazolecarboxamide => D-erythro-1-(Imidazol-4-yl)glycerol 3-phosphate. N-(5'-Phospho-D-1'-ribulosylformimino)-5-amino-1-(5''-phospho-D-ribosyl)-4-imidazolecarboxamide + L-Glutamine <=> D-erythro-1-(Imidazol-4-yl)glycerol 3-phosphate + 1-(5'-Phosphoribosyl)-5-amino-4-imidazolecarboxamide + L-Glutamate (R04558, EC 4.3.2.10). Catalysed by imidazole glycerol-phosphate synthase subunit HisF: hisF (RG1141_CH40260); imidazole glycerol-phosphate synthase subunit HisH: RG1141_CH40280.
6) D-erythro-1-(Imidazol-4-yl)glycerol 3-phosphate => 3-(Imidazol-4-yl)-2-oxopropyl phosphate. D-erythro-1-(Imidazol-4-yl)glycerol 3-phosphate <=> 3-(Imidazol-4-yl)-2-oxopropyl phosphate + H2O (R03457, EC 4.2.1.19). Catalysed by imidazoleglycerol-phosphate dehydratase: RG1141_CH40300.
7) 3-(Imidazol-4-yl)-2-oxopropyl phosphate => L-Histidinol phosphate. L-Histidinol phosphate + 2-Oxoglutarate <=> 3-(Imidazol-4-yl)-2-oxopropyl phosphate + L-Glutamate (R03243, EC 2.6.1.9). Catalysed by histidinol-phosphate aminotransferase: RG1141_CH09260, RG1141_CH35400, RG1141_CH37450.
8) L-Histidinol phosphate => L-Histidinol. L-Histidinol phosphate + H2O <=> L-Histidinol + Orthophosphate (R03013, EC 3.1.3.15). Catalysed by histidinol-phosphatase: RG1141_CH30170.
9) L-Histidinol => L-Histidinal. L-Histidinol + NAD+ <=> L-Histidinal + NADH + H+ (R03012, EC 1.1.1.23). Catalysed by histidinol dehydrogenase: RG1141_PA05700.
10) L-Histidinal => L-Histidine. L-Histidinal + H2O + NAD+ <=> L-Histidine + NADH + H+ (R01163, EC 1.1.1.23). Catalysed by histidinol dehydrogenase: RG1141_PA05700.

[Reaction sequence 4]
1) Phosphoenolpyruvate + D-Erythrose 4-phosphate => 2-Dehydro-3-deoxy-D-arabino-heptonate 7-phosphate. Phosphoenolpyruvate + D-Erythrose 4-phosphate + H2O <=> 2-Dehydro-3-deoxy-D-arabino-heptonate 7-phosphate + Orthophosphate (R01826, EC 2.5.1.54). Catalysed by 3-deoxy-7-phosphoheptulonate synthase: RG1141_CH04580, RG1141_CH16540.
2) 2-Dehydro-3-deoxy-D-arabino-heptonate 7-phosphate => 3-Dehydroquinate. 2-Dehydro-3-deoxy-D-arabino-heptonate 7-phosphate <=> 3-Dehydroquinate + Orthophosphate (R03083, EC 4.2.3.4). Catalysed by 3-dehydroquinate synthase: RG1141_CH35560.
3) 3-Dehydroquinate => 3-Dehydroshikimate. 3-Dehydroquinate <=> 3-Dehydroshikimate + H2O (R03084, EC 4.2.1.10). Catalysed by 3-dehydroquinate dehydratase II: RG1141_CH12410.
4) 3-Dehydroshikimate => Shikimate. Shikimate + NADP+ <=> 3-Dehydroshikimate + NADPH + H+ (R02413, EC 1.1.1.25). Catalysed by shikimate dehydrogenase: RG1141_CH39880.
5) Shikimate => Shikimate 3-phosphate. ATP + Shikimate <=> ADP + Shikimate 3-phosphate (R02412, EC 2.7.1.71). Catalysed by shikimate kinase: RG1141_CH35570.
6) Shikimate 3-phosphate => 5-O-(1-Carboxyvinyl)-3-phosphoshikimate. Phosphoenolpyruvate + Shikimate 3-phosphate <=> Orthophosphate + 5-O-(1-Carboxyvinyl)-3-phosphoshikimate (R03460, EC 2.5.1.19). Catalysed by 3-phosphoshikimate 1-carboxyvinyltransferase: RG1141_CH05150.
7) 5-O-(1-Carboxyvinyl)-3-phosphoshikimate => Chorismate. 5-O-(1-Carboxyvinyl)-3-phosphoshikimate <=> Chorismate + Orthophosphate (R01714, EC 4.2.3.5). Catalysed by chorismate synthase: RG1141_CH05860.

[Reaction sequence 5]
1) Chorismate => Anthranilate. Chorismate + Ammonia <=> Anthranilate + Pyruvate + H2O (R00985, EC 4.1.3.27). Catalysed by anthranilate synthase: RG1141_CH25730. Alternatively: Chorismate + L-Glutamine <=> Anthranilate + Pyruvate + L-Glutamate (R00986, EC 4.1.3.27). Catalysed by anthranilate synthase: RG1141_CH25730.
2) Anthranilate => N-(5-Phospho-D-ribosyl)anthranilate. N-(5-Phospho-D-ribosyl)anthranilate + Diphosphate <=> Anthranilate + 5-Phospho-alpha-D-ribose 1-diphosphate (R01073, EC 2.4.2.18). Catalysed by anthranilate phosphoribosyltransferase: RG1141_CH18000.
3) N-(5-Phospho-D-ribosyl)anthranilate <=> 1-(2-Carboxyphenylamino)-1-deoxy-D-ribulose 5-phosphate (R03509, EC 5.3.1.24). Catalysed by phosphoribosylanthranilate isomerase: RG1141_CH40040.
4) 1-(2-Carboxyphenylamino)-1-deoxy-D-ribulose 5-phosphate => Indoleglycerol phosphate. 1-(2-Carboxyphenylamino)-1-deoxy-D-ribulose 5-phosphate <=> Indoleglycerol phosphate + CO2 + H2O (R03508, EC 4.1.1.48). Catalysed by indole-3-glycerol phosphate synthase: RG1141_CH18010.
5) Indoleglycerol phosphate => L-Tryptophan. L-Serine + Indoleglycerol phosphate <=> L-Tryptophan + D-Glyceraldehyde 3-phosphate + H2O (R02722, EC 4.2.1.20). Catalysed by tryptophan synthase alpha chain: RG1141_CH40060; tryptophan synthase beta chain: RG1141_CH40050.

[Reaction sequence 6]
1) L-Glutamate => N-Acetyl-L-glutamate. Acetyl-CoA + L-Glutamate <=> CoA + N-Acetyl-L-glutamate (R00259, EC 2.3.1.1). Catalysed by glutamate N-acetyltransferase / amino-acid N-acetyltransferase: argJ (RG1141_CH04280).
2) N-Acetyl-L-glutamate => N-Acetyl-L-glutamate 5-phosphate. ATP + N-Acetyl-L-glutamate <=> ADP + N-Acetyl-L-glutamate 5-phosphate (R02649, EC 2.7.2.8). Catalysed by acetylglutamate kinase: RG1141_CH00690.
3) N-Acetyl-L-glutamate 5-phosphate => N-Acetyl-L-glutamate 5-semialdehyde. N-Acetyl-L-glutamate 5-semialdehyde + Orthophosphate + NADP+ <=> N-Acetyl-L-glutamate 5-phosphate + NADPH + H+ (R03443, EC 1.2.1.38). Catalysed by N-acetyl-gamma-glutamyl-phosphate reductase: forM (RG1141_CH11290).
4) N-Acetyl-L-glutamate 5-semialdehyde => N-Acetylornithine. N-Acetylornithine + 2-Oxoglutarate <=> N-Acetyl-L-glutamate 5-semialdehyde + L-Glutamate (R02283, EC 2.6.1.11). Catalysed by acetylornithine/N-succinyldiaminopimelate aminotransferase: RG1141_CH01230.
5) N-Acetylornithine => L-Ornithine. N-Acetylornithine + H2O <=> Acetate + L-Ornithine (R00669, EC 3.5.1.16). Catalysed by acetylornithine deacetylase: argE (RG1141_CH38340), RG1141_PA04510, RG1141_PA08040, argE (RG1141_PA09470). Alternatively: N-Acetylornithine + L-Glutamate <=> L-Ornithine + N-Acetyl-L-glutamate (R02282, EC 2.3.1.35). Catalysed by glutamate N-acetyltransferase / amino-acid N-acetyltransferase: argJ.

[Reaction sequence 7]
1) Glycerone phosphate <=> D-Glyceraldehyde 3-phosphate. D-Glyceraldehyde 3-phosphate <=> Glycerone phosphate (R01015, EC 5.3.1.1). Catalysed by triosephosphate isomerase (TIM): RG1141_CH18100.
2) D-Glyceraldehyde 3-phosphate <=> 3-Phospho-D-glyceroyl phosphate. D-Glyceraldehyde 3-phosphate + Orthophosphate + NAD+ <=> 3-Phospho-D-glyceroyl phosphate + NADH + H+ (R01061, EC 1.2.1.12). Catalysed by glyceraldehyde 3-phosphate dehydrogenase (phosphorylating): RG1141_CH29460.
3) 3-Phospho-D-glyceroyl phosphate <=> 3-Phospho-D-glycerate. ATP + 3-Phospho-D-glycerate <=> ADP + 3-Phospho-D-glyceroyl phosphate (R01512, EC 2.7.2.3). Catalysed by phosphoglycerate kinase: RG1141_CH29500.
4) 3-Phospho-D-glycerate <=> 2-Phospho-D-glycerate. 2-Phospho-D-glycerate <=> 3-Phospho-D-glycerate (R01518, EC 5.4.2.11). Catalysed by 2,3-bisphosphoglycerate-dependent phosphoglycerate mutase: RG1141_CH43020.
5) 2-Phospho-D-glycerate <=> Phosphoenolpyruvate. 2-Phospho-D-glycerate <=> Phosphoenolpyruvate + H2O (R00658, EC 4.2.1.11). Catalysed by enolase 1/2/3: RG1141_CH15510.
6) Phosphoenolpyruvate => Pyruvate. ATP + Pyruvate <=> ADP + Phosphoenolpyruvate (R00200, EC 2.7.1.40). Catalysed by pyruvate kinase: RG1141_CH29800.

[Reaction sequence 8]
1) L-Aspartate => 4-Phospho-L-aspartate. Reaction R00480 (RG1141_CH04530), as in step 1 of reaction sequence 2.
2) 4-Phospho-L-aspartate => L-Aspartate 4-semialdehyde. Reaction R02291 (RG1141_CH39580), as in step 2 of reaction sequence 2.
3) L-Aspartate 4-semialdehyde => L-Homoserine. L-Homoserine + NAD+ <=> L-Aspartate 4-semialdehyde + NADH + H+ (R01773, EC 1.1.1.3). Catalysed by homoserine dehydrogenase: RG1141_CH14670. Alternatively: L-Homoserine + NADP+ <=> L-Aspartate 4-semialdehyde + NADPH + H+ (R01775, EC 1.1.1.3). Catalysed by homoserine dehydrogenase: RG1141_CH14670.
4) L-Homoserine => O-Phospho-L-homoserine. ATP + L-Homoserine <=> ADP + O-Phospho-L-homoserine (R01771, EC 2.7.1.39). Catalysed by homoserine kinase type II: RG1141_CH06130.
5) O-Phospho-L-homoserine => L-Threonine. O-Phospho-L-homoserine + H2O <=> L-Threonine + Orthophosphate (R01466, EC 4.2.3.1). Catalysed by threonine synthase: RG1141_CH06350.

[Reaction sequence 9]
1) D-Fructose 6-phosphate + D-Glyceraldehyde 3-phosphate <=> D-Erythrose 4-phosphate + D-Xylulose 5-phosphate (R01067, EC 2.2.1.1). Catalysed by transketolase: RG1141_CH29450.
2) D-Erythrose 4-phosphate + D-Fructose 6-phosphate <=> Sedoheptulose 7-phosphate + D-Glyceraldehyde 3-phosphate. Sedoheptulose 7-phosphate + D-Glyceraldehyde 3-phosphate <=> D-Erythrose 4-phosphate + D-Fructose 6-phosphate (R08575, EC 2.2.1.2). Catalysed by transaldolase: RG1141_CH31410.
3) Sedoheptulose 7-phosphate + D-Glyceraldehyde 3-phosphate <=> D-Ribose 5-phosphate + D-Xylulose 5-phosphate (R01641, EC 2.2.1.1). Catalysed by transketolase: RG1141_CH29450.
4) D-Xylulose 5-phosphate <=> D-Ribulose 5-phosphate. D-Ribulose 5-phosphate <=> D-Xylulose 5-phosphate (R01529, EC 5.1.3.1). Catalysed by ribulose-phosphate 3-epimerase: RG1141_CH17070.
5) D-Ribulose 5-phosphate <=> D-Ribose 5-phosphate. D-Ribose 5-phosphate <=> D-Ribulose 5-phosphate (R01056, EC 5.3.1.6). Catalysed by ribose 5-phosphate isomerase A: RG1141_CH16500.

[Reaction sequence 10]
1) 3-Phospho-D-glycerate <=> 3-Phosphonooxypyruvate. 3-Phospho-D-glycerate + NAD+ <=> 3-Phosphonooxypyruvate + NADH + H+ (R01513, EC 1.1.1.95). Catalysed by D-3-phosphoglycerate dehydrogenase / 2-oxoglutarate reductase: RG1141_CH29010.
2) 3-Phosphonooxypyruvate <=> O-Phospho-L-serine. O-Phospho-L-serine + 2-Oxoglutarate <=> 3-Phosphonooxypyruvate + L-Glutamate (R04173, EC 2.6.1.52). Catalysed by phosphoserine aminotransferase: RG1141_CH29020.
3) O-Phospho-L-serine => L-Serine. O-Phospho-L-serine + H2O <=> L-Serine + Orthophosphate (R00582, EC 3.1.3.3). Catalysed by phosphoserine phosphatase: serB (RG1141_CH20320).

[Reaction sequence 11]
1) Chorismate <=> Prephenate (R01715, EC 5.4.99.5). Catalysed by chorismate mutase: RG1141_CH36820.
2) Prephenate => Phenylpyruvate. Prephenate <=> Phenylpyruvate + H2O + CO2 (R01373, EC 4.2.1.51). Catalysed by prephenate dehydratase: RG1141_CH42450.
3) Phenylpyruvate => L-Phenylalanine. L-Phenylalanine + 2-Oxoglutarate <=> Phenylpyruvate + L-Glutamate (R00694, EC 2.6.1.1, 2.6.1.57, 2.6.1.9). Catalysed by aspartate aminotransferase: RG1141_CH24870, RG1141_CH33320, RG1141_PA03330; histidinol-phosphate aminotransferase: RG1141_CH09260, RG1141_CH35400, RG1141_CH37450; aromatic-amino-acid transaminase: RG1141_PA07650.

[Reaction sequence 12]
1) Chorismate => Prephenate. Reaction R01715 (RG1141_CH36820), as in step 1 of reaction sequence 11.
2) Prephenate => L-Arogenate. Oxaloacetate + L-Arogenate <=> L-Aspartate + Prephenate (R01731, EC 2.6.1.57). Catalysed by aromatic-amino-acid transaminase: RG1141_PA07650.
3) L-Arogenate => L-Tyrosine. L-Arogenate + NAD+ <=> L-Tyrosine + CO2 + NADH + H+ (R00732, EC 1.3.1.43). Catalysed by cyclohexadieny/prephenate dehydrogenase: RG1141_CH35390.

[Reaction sequence 13]
1) Oxaloacetate + Acetyl-CoA => Citrate. Citrate + CoA <=> Acetyl-CoA + H2O + Oxaloacetate (R00351, EC 2.3.3.1). Catalysed by citrate synthase: RG1141_CH15460, RG1141_CH18050, RG1141_CH18060.
2) Citrate => Isocitrate. Citrate <=> cis-Aconitate + H2O (R01325, EC 4.2.1.3). Catalysed by aconitate hydratase: RG1141_CH36630. Then: Isocitrate <=> cis-Aconitate + H2O (R01900, EC 4.2.1.3). Catalysed by aconitate hydratase: RG1141_CH36630. Alternatively: Citrate <=> Isocitrate (R01324, EC 4.2.1.3). Catalysed by aconitate hydratase: RG1141_CH36630.
3) Isocitrate => 2-Oxoglutarate. Isocitrate + NADP+ <=> Oxalosuccinate + NADPH + H+ (R01899, EC 1.1.1.42). Catalysed by isocitrate dehydrogenase: RG1141_CH14330. Then: Oxalosuccinate <=> 2-Oxoglutarate + CO2 (R00268, EC 1.1.1.42). Catalysed by isocitrate dehydrogenase: RG1141_CH14330. Alternatively: Isocitrate + NADP+ <=> 2-Oxoglutarate + CO2 + NADPH + H+ (R00267, EC 1.1.1.42). Catalysed by isocitrate dehydrogenase: RG1141_CH14330.

[Reaction sequence 14]
1) L-Glutamate => L-Glutamyl 5-phosphate. ATP + L-Glutamate <=> ADP + L-Glutamyl 5-phosphate (R00239, EC 2.7.2.11). Catalysed by glutamate 5-kinase: RG1141_CH39340.
2) L-Glutamyl 5-phosphate => L-Glutamate 5-semialdehyde. L-Glutamate 5-semialdehyde + Orthophosphate + NADP+ <=> L-Glutamyl 5-phosphate + NADPH + H+ (R03313, EC 1.2.1.41). Catalysed by glutamate-5-semialdehyde dehydrogenase: RG1141_CH39350.
3) L-Glutamate 5-semialdehyde => (S)-1-Pyrroline-5-carboxylate. L-Glutamate 5-semialdehyde <=> (S)-1-Pyrroline-5-carboxylate + H2O (R03314). Non-enzymatic.
4) (S)-1-Pyrroline-5-carboxylate => L-Proline. L-Proline + NADP+ <=> (S)-1-Pyrroline-5-carboxylate + NADPH + H+ (R01251, EC 1.5.1.2). Catalysed by pyrroline-5-carboxylate reductase: proC (RG1141_CH24980).

[Reaction sequence 15]
1) Carbamoyl phosphate + L-Ornithine => L-Citrulline. Carbamoyl phosphate + L-Ornithine <=> Orthophosphate + L-Citrulline (R01398, EC 2.1.3.3). Catalysed by ornithine carbamoyltransferase: RG1141_CH01240.
2) L-Citrulline + L-Aspartate => N-(L-Arginino)succinate. ATP + L-Citrulline + L-Aspartate <=> AMP + Diphosphate + N-(L-Arginino)succinate (R01954, EC 6.3.4.5). Catalysed by argininosuccinate synthase: RG1141_CH36440.
3) N-(L-Arginino)succinate => L-Arginine + Fumarate. N-(L-Arginino)succinate <=> Fumarate + L-Arginine (R01086, EC 4.3.2.1). Catalysed by argininosuccinate lyase: RG1141_CH35260, RG1141_CH41900.

[Reaction sequence 16]
1) L-Serine => O-Acetyl-L-serine. L-Serine + Acetyl-CoA <=> O-Acetyl-L-serine + CoA (R00586, EC 2.3.1.30). Catalysed by serine O-acetyltransferase: RG1141_CH15170, RG1141_CH33840.
2) O-Acetyl-L-serine + Hydrogen sulfide => L-Cysteine. O-Acetyl-L-serine + Hydrogen sulfide <=> L-Cysteine + Acetate (R00897, EC 2.5.1.47). Catalysed by cysteine synthase: RG1141_CH13560, RG1141_CH45060.

[Reaction sequence 17 (genes listed for only part of it)]
1) L-Aspartate => 4-Phospho-L-aspartate. Reaction R00480 (RG1141_CH04530), as in step 1 of reaction sequence 2.
2) 4-Phospho-L-aspartate => L-Aspartate 4-semialdehyde. Reaction R02291 (RG1141_CH39580), as in step 2 of reaction sequence 2.
3) L-Aspartate 4-semialdehyde => L-Homoserine. Reaction R01773 (RG1141_CH14670), as in step 3 of reaction sequence 8. Alternatively: Reaction R01775 (RG1141_CH14670), as in step 3 of reaction sequence 8.
4) L-Homoserine => O-Succinyl-L-homoserine. Succinyl-CoA + L-Homoserine <=> CoA + O-Succinyl-L-homoserine (R01777, EC 2.3.1.46). Catalysed by homoserine O-succinyltransferase/O-acetyltransferase: RG1141_CH37160.
5) O-Succinyl-L-homoserine => L-Cystathionine. Reaction R03260. No gene is listed for this step.
6) From the product of step 3: L-Homoserine => O-Phospho-L-homoserine. Reaction R01771 (RG1141_CH06130), as in step 4 of reaction sequence 8.
7) O-Phospho-L-homoserine => L-Cystathionine. Reaction R13363. No gene is listed for this step.
8) L-Cystathionine => L-Homocysteine. L-Cystathionine + H2O <=> L-Homocysteine + Ammonia + Pyruvate (R01286, EC 4.4.1.13). Catalysed by cysteine-S-conjugate beta-lyase: RG1141_CH15130, RG1141_PA07280; cysteine-S-conjugate beta-lyase: RG1141_CH34190.
9) L-Homocysteine => L-Methionine. 5-Methyltetrahydrofolate + L-Homocysteine <=> Tetrahydrofolate + L-Methionine (R00946, EC 2.1.1.13). Catalysed by 5-methyltetrahydrofolate--homocysteine methyltransferase: RG1141_CH19490, RG1141_CH19600, RG1141_CH21460. Alternatively: 5-Methyltetrahydropteroyltri-L-glutamate + L-Homocysteine <=> Tetrahydropteroyltri-L-glutamate + L-Methionine (R04405, EC 2.1.1.14). Catalysed by 5-methyltetrahydropteroyltriglutamate--homocysteine methyltransferase: RG1141_CH01030.

[Reaction sequence 18]
1) Chorismate => Prephenate. Reaction R01715 (RG1141_CH36820), as in step 1 of reaction sequence 11.
2) Prephenate => 3-(4-Hydroxyphenyl)pyruvate. Prephenate + NAD+ <=> 3-(4-Hydroxyphenyl)pyruvate + CO2 + NADH + H+ (R01728, EC 1.3.1.12). Catalysed by cyclohexadieny/prephenate dehydrogenase: RG1141_CH35390.
3) 3-(4-Hydroxyphenyl)pyruvate => L-Tyrosine. L-Tyrosine + 2-Oxoglutarate <=> 3-(4-Hydroxyphenyl)pyruvate + L-Glutamate (R00734, EC 2.6.1.1, 2.6.1.57, 2.6.1.9). Catalysed by aspartate aminotransferase: RG1141_CH24870, RG1141_CH33320, RG1141_PA03330; histidinol-phosphate aminotransferase: RG1141_CH09260, RG1141_CH35400, RG1141_CH37450; aromatic-amino-acid transaminase: RG1141_PA07650.

[Reaction sequence 19 (genes listed for only part of it)]
1) Pyruvate => (R)-2-Methylmalate. Reaction R07399. No gene is listed for this step.
2) (R)-2-Methylmalate => 2-Methylmaleate. (R)-2-Methylmalate <=> 2-Methylmaleate + H2O (R03896, EC 4.2.1.35). Catalysed by 3-isopropylmalate/(R)-2-methylmalate dehydratase large subunit: RG1141_CH36930; 3-isopropylmalate/(R)-2-methylmalate dehydratase small subunit: RG1141_CH39520.
3) 2-Methylmaleate => D-erythro-3-Methylmalate. 2-Methylmaleate + H2O <=> D-erythro-3-Methylmalate (R03898, EC 4.2.1.35). Catalysed by 3-isopropylmalate/(R)-2-methylmalate dehydratase large subunit: RG1141_CH36930; 3-isopropylmalate/(R)-2-methylmalate dehydratase small subunit: RG1141_CH39520.
4) D-erythro-3-Methylmalate => 2-Oxobutanoate. 2-Oxobutanoate + CO2 + NADH + H+ <=> D-erythro-3-Methylmalate + NAD+ (R00994, EC 1.1.1.85). Catalysed by 3-isopropylmalate dehydrogenase: RG1141_CH39540.

[Further reactions]
  N-Acetyl-L-citrulline => L-Citrulline. N-Acetyl-L-citrulline + H2O <=> Acetate + L-Citrulline (R09107, EC 3.5.1.16). Catalysed by acetylornithine deacetylase: argE, RG1141_PA04510, RG1141_PA08040.
  L-Threonine => 2-Oxobutanoate. L-Threonine <=> 2-Oxobutanoate + Ammonia (R00996, EC 4.3.1.19). Catalysed by threonine dehydratase: RG1141_CH13340, RG1141_CH25990, RG1141_CH37540, RG1141_CH45090, eutB (RG1141_PA13060).
  L-Methionine => S-Adenosyl-L-methionine. Orthophosphate + Diphosphate + S-Adenosyl-L-methionine <=> ATP + L-Methionine + H2O (R00177, EC 2.5.1.6). Catalysed by S-adenosylmethionine synthetase: RG1141_CH00470.
  S-Adenosyl-L-homocysteine => S-Ribosyl-L-homocysteine. S-Adenosyl-L-homocysteine + H2O <=> S-Ribosyl-L-homocysteine + Adenine (R00194, EC 3.2.2.9). Catalysed by adenosylhomocysteine nucleosidase: RG1141_CH44770.
  L-Arginine => L-Ornithine + Urea. L-Arginine + H2O <=> L-Ornithine + Urea (R00551, EC 3.5.3.1). Catalysed by arginase: RG1141_PA09870.
  D-Fructose 1,6-bisphosphate <=> D-Glyceraldehyde 3-phosphate. D-Fructose 1,6-bisphosphate <=> Glycerone phosphate + D-Glyceraldehyde 3-phosphate (R01068, EC 4.1.2.13). Catalysed by fructose-bisphosphate aldolase, class I: RG1141_CH29510; fructose-bisphosphate aldolase, class II: RG1141_PA11280.
  L-Arogenate => L-Phenylalanine. L-Arogenate <=> L-Phenylalanine + H2O + CO2 (R00691, EC 4.2.1.51). Catalysed by prephenate dehydratase: RG1141_CH42450.
  D-Ribose 5-phosphate => 5-Phospho-alpha-D-ribose 1-diphosphate. ATP + D-Ribose 5-phosphate <=> AMP + 5-Phospho-alpha-D-ribose 1-diphosphate (R01049, EC 2.7.6.1). Catalysed by ribose-phosphate pyrophosphokinase: RG1141_CH25070.
  Pyruvate => Oxaloacetate. ATP + Pyruvate + HCO3- <=> ADP + Orthophosphate + Oxaloacetate (R00344, EC 6.4.1.1). Catalysed by pyruvate carboxylase: RG1141_CH37480.
  3-Methyl-2-oxobutanoic acid => alpha-Isopropylmalate. alpha-Isopropylmalate + CoA <=> Acetyl-CoA + 3-Methyl-2-oxobutanoic acid + H2O (R01213, EC 2.3.3.13). Catalysed by 2-isopropylmalate synthase: RG1141_CH09980, RG1141_CH25580.
  alpha-Isopropylmalate => (2R,3S)-3-Isopropylmalate. (2R,3S)-3-Isopropylmalate <=> alpha-Isopropylmalate (R10170, EC 4.2.1.33). Catalysed by 3-isopropylmalate/(R)-2-methylmalate dehydratase large subunit: RG1141_CH36930; 3-isopropylmalate/(R)-2-methylmalate dehydratase small subunit: RG1141_CH39520.
  (2R,3S)-3-Isopropylmalate => 4-Methyl-2-oxopentanoate. (2R,3S)-3-Isopropylmalate + NAD+ <=> 4-Methyl-2-oxopentanoate + CO2 + NADH + H+ (R10052, EC 1.1.1.85). Catalysed by 3-isopropylmalate dehydrogenase: RG1141_CH39540.
  L-Aspartate <=> Oxaloacetate. L-Aspartate + 2-Oxoglutarate <=> Oxaloacetate + L-Glutamate (R00355, EC 2.6.1.1). Catalysed by aspartate aminotransferase: RG1141_CH24870, RG1141_CH33320, RG1141_PA03330.
  L-Aspartate => L-Asparagine. ATP + L-Aspartate + L-Glutamine + H2O <=> AMP + Diphosphate + L-Asparagine + L-Glutamate (R00578, EC 6.3.5.4). Catalysed by asparagine synthase (glutamine-hydrolysing): RG1141_CH32580.
  L-Glutamate => L-Glutamine. ATP + L-Glutamate + Ammonia <=> ADP + Orthophosphate + L-Glutamine (R00253, EC 6.3.1.2). Catalysed by glutamine synthetase: RG1141_CH02900, RG1141_CH09090, RG1141_CH17630, RG1141_CH21380, RG1141_CH27070.
  L-Glutamine => L-Glutamate. 2 L-Glutamate + NADP+ <=> L-Glutamine + 2-Oxoglutarate + NADPH + H+ (R00114, EC 1.4.1.13). Catalysed by glutamate synthase (NADPH) large chain: RG1141_CH30090; glutamate synthase (NADPH) small chain: RG1141_CH30060.
  L-Threonine <=> Glycine. L-Threonine <=> Glycine + Acetaldehyde (R00751, EC 4.1.2.48). Catalysed by threonine aldolase: RG1141_CH30100.
  Glycine <=> L-Serine. 5,10-Methylenetetrahydrofolate + Glycine + H2O <=> Tetrahydrofolate + L-Serine (R00945, EC 2.1.2.1). Catalysed by glycine hydroxymethyltransferase: RG1141_CH10980.
  L-Serine => Pyruvate. L-Serine <=> Pyruvate + Ammonia (R00220, EC 4.3.1.17, 4.3.1.19). Catalysed by L-serine dehydratase: RG1141_CH18360, RG1141_PA07780; threonine dehydratase: RG1141_CH13340, RG1141_CH25990, RG1141_CH37540, RG1141_CH45090, eutB.
  L-Ornithine => L-Proline. L-Ornithine <=> L-Proline + Ammonia (R00671, EC 4.3.1.12). Catalysed by ornithine cyclodeaminase: RG1141_PA09880.
  (S)-1-Pyrroline-5-carboxylate => L-Proline. L-Proline + NAD+ <=> (S)-1-Pyrroline-5-carboxylate + NADH + H+ (R01248, EC 1.5.1.2). Catalysed by pyrroline-5-carboxylate reductase: proC.
  O-Phospho-L-serine => L-Cysteine. O-Phospho-L-serine + Hydrogen sulfide <=> L-Cysteine + Orthophosphate (R07274, EC 2.5.1.47). Catalysed by cysteine synthase: RG1141_CH13560, RG1141_CH45060.
  L-Phenylalanine => L-Tyrosine. Tetrahydrobiopterin + L-Phenylalanine + Oxygen <=> Dihydrobiopterin + L-Tyrosine + H2O (R01795, EC 1.14.16.1). Catalysed by phenylalanine-4-hydroxylase: forM (RG1141_CH11310).
  L-Histidinol => L-Histidine. L-Histidinol + 2 NAD+ + H2O <=> L-Histidine + 2 NADH + 2 H+ (R01158, EC 1.1.1.23). Catalysed by histidinol dehydrogenase: RG1141_PA05700.
  L-Leucine <=> 4-Methyl-2-oxopentanoate. L-Leucine + 2-Oxoglutarate <=> 4-Methyl-2-oxopentanoate + L-Glutamate (R01090, EC 2.6.1.42). Catalysed by branched-chain amino acid aminotransferase: RG1141_CH07450.

This pathway is Biosynthesis of amino acids - Neorhizobium galegae bv. officinalis bv. officinalis HAMBI 1141.
KEGG pathway ngl01230
Class: Pathway map

[Modules complete in this genome]
  Valine/isoleucine biosynthesis, pyruvate => valine / 2-oxobutanoate => isoleucine (M00019)
  Serine biosynthesis, glycerate-3P => serine (M00020)
  Cysteine biosynthesis, serine => cysteine (M00021)
  Shikimate pathway, phosphoenolpyruvate + erythrose-4P => chorismate (M00022)
  Tryptophan biosynthesis, chorismate => tryptophan (M00023)
  Phenylalanine biosynthesis, chorismate => phenylpyruvate => phenylalanine (M00024)
  Histidine biosynthesis, PRPP => histidine (M00026)
  Ornithine biosynthesis, glutamate => ornithine (M00028)
  Tyrosine biosynthesis, chorismate => arogenate => tyrosine (M00040)
  Citrate cycle, first carbon oxidation, oxaloacetate => 2-oxoglutarate (M00010)
  Glycolysis, core module involving three-carbon compounds (M00002)
  PRPP biosynthesis, ribose-5P => PRPP (M00005)
  Pentose phosphate pathway, non-oxidative phase, fructose-6P => ribose-5P (M00007)
  Proline biosynthesis, glutamate => proline (M00015)
  Lysine biosynthesis, succinyl-DAP pathway, aspartate => lysine (M00016)
  Threonine biosynthesis, aspartate => homoserine => threonine (M00018)
  Isoleucine biosynthesis, threonine => 2-oxobutanoate => isoleucine (M00570)
  Leucine biosynthesis, 2-oxoisovalerate => 2-oxoisocaproate (M00432)
  Arginine biosynthesis, ornithine => arginine (M00844)
